Tyrosine metabolism in Saccharomyces cerevisiae S288C
Subsystem of The Consensus Genome-Scale Metabolic Model of Yeast (hongzhonglu/digital_cell_course), a genome-scale metabolic model of Saccharomyces cerevisiae S288C. It holds 9 reactions and 7 genes.

1. aldehyde dehydrogenase (tryptophol, NAD) (r_0186), EC 1.1.1.-, 1.1.1.1, 1.1.1.284
   H+ + indol-3-ylacetaldehyde + NADH -> NAD + tryptophol  (cytoplasm)
   Genes: ADH5 [YBR145W] or SFA1 [YDL168W] or ADH1 [YOL086C]
   Evidence: PMID 12702265

2. aldehyde dehydrogenase (tryptophol, NAD) (r_0187), EC 1.1.1.1
   H+ + indol-3-ylacetaldehyde + NADH -> NAD + tryptophol  (mitochondrion)
   Genes: ADH4 [YGL256W] or ADH3 [YMR083W]
   Evidence: PMID 12499363

3. tyrosine transaminase (r_1063), EC 2.6.1.39, 2.6.1.57
   3-(4-hydroxyphenyl)pyruvate + L-glutamate <-> 2-oxoglutarate + L-tyrosine  (cytoplasm)
   Genes: ARO8 [YGL202W]
   Evidence: PMID 9491082, 9491083

4. tyrosine transaminase (r_1065), EC 2.6.1.1
   3-(4-hydroxyphenyl)pyruvate + L-glutamate -> 2-oxoglutarate + L-tyrosine  (peroxisome)
   Genes: AAT2 [YLR027C]

5. acid phosphatase / phosphotransferase (r_4368)
   H2O + O(4)-phospho-L-tyrosine -> L-tyrosine + phosphate  (cytoplasm)
   Note: added after the Biolog update (PR #149); rhea:30863;O(4)-phospho-L-tyrosine_P Source

6. 4-Hydroxyphenylpyruvate:oxygen oxidoreductase (hydroxylating,decarboxylating) (r_4485), EC 1.13.11.27
   3-(4-hydroxyphenyl)pyruvate + oxygen -> CO2 + homogentisate  (cytoplasm)
   Note: added after the Biolog update (PR #149); rhea:16189;L-tyrosine_N Source

7. Homogentisate:oxygen 1,2-oxidoreductase (decyclizing) (r_4486), EC 1.13.11.5
   oxygen + homogentisate -> H+ + 4-maleylacetoacetate  (cytoplasm)
   Note: added after the Biolog update (PR #149); rhea:15449;L-tyrosine_N Source

8. 4-Maleylacetoacetate cis-trans-isomerase (r_4487), EC 5.2.1.2
   4-maleylacetoacetate -> 4-fumarylacetoacetate  (cytoplasm)
   Note: added after the Biolog update (PR #149); rhea:14817;L-tyrosine_N Source

9. 4-fumarylacetoacetate fumarylhydrolase (r_4488), EC 3.7.1.2
   H2O + 4-fumarylacetoacetate -> fumarate + H+ + acetoacetate  (cytoplasm)
   Note: added after the Biolog update (PR #149); rhea:10244;L-tyrosine_N Source

Genes: ADH5, SFA1, ADH1, ADH4, ADH3, ARO8, AAT2